Nucleotide Salvage Pathway in an organism or community that the file does not name
Subsystem of ModelinRefCondition_pgp183_6_9_12_c (bgoli/cbmpy-dev), a genome-scale metabolic model of an organism or community that the file does not name. It holds 40 reactions.
The model file names no subsystems; reactions are grouped by the subsystem or pathway that their identifiers have in BiGG, VMH, KEGG or MetaCyc, so a group may be only a fragment of its pathway.

1. nicotinate-nucleotide adenylyltransferase reversible, EC 2.7.7.1, 2.7.7.18
   ATP + H+ + Nicotinate D-ribonucleotide <=> Diphosphate + Deamino-NAD+  (cytosol)

2. 5'-nucleotidase (AMP), EC 3.1.3.5
   H2O + AMP => Phosphate + Adenosine  (cytosol)

3. purine-nucleoside phosphorylase (Adenosine), EC 2.4.2.1
   Phosphate + Adenosine <=> Adenine + alpha-D-Ribose 1-phosphate  (cytosol)

4. adenine phosphoribosyltransferase, EC 2.4.2.7, 2.4.2.8
   Adenine + 5-Phospho-alpha-D-ribose 1-diphosphate => Diphosphate + AMP  (cytosol)

5. ribonucleoside-diphosphate reductase (UDP), EC 1.17.4.1
   UDP + Reduced thioredoxin => H2O + dUDP + Oxidized thioredoxin  (cytosol)

6. nucleoside-diphosphate kinase (ATP_dUDP), EC 2.7.4.6
   ATP + dUDP <=> ADP + dUTP  (cytosol)

7. uridylate kinase (dUMP), EC 2.7.4.13, 2.7.4.4, 2.7.4.9
   ATP + dUMP <=> ADP + dUDP  (cytosol)

8. thymidylate synthase, EC 2.1.1.45
   5,10-Methylenetetrahydrofolate + dUMP => 7,8-Dihydrofolate + dTMP  (cytosol)

9. dTMP kinase, EC 2.7.4.12, 2.7.4.13, 2.7.4.9
   ATP + dTMP <=> ADP + dTDP  (cytosol)

10. nucleoside-diphosphate kinase (ATP_dTDP), EC 2.7.4.6
   ATP + dTDP <=> ADP + dTTP  (cytosol)

11. nucleoside-diphosphate kinase (ATP_UDP), EC 2.7.4.6
   ATP + UDP <=> ADP + UTP  (cytosol)

12. Nucleoside triphosphate pyrophosphorylase (utp), EC 3.6.1.8, 3.6.1.9
   H2O + UTP => H+ + Diphosphate + UMP  (cytosol)

13. UMP kinase, EC 2.7.4.14, 2.7.4.22, 2.7.4.4
   ATP + UMP <=> ADP + UDP  (cytosol)

14. nucleoside-diphosphate kinase (ATP_GDP), EC 2.7.4.6
   ATP + GDP <=> ADP + GTP  (cytosol)

15. pyruvate kinase(3), EC 2.7.1.40
   H+ + GDP + Phosphoenolpyruvate => GTP + Pyruvate  (cytosol)

16. pyruvate kinase(2), EC 2.7.1.40
   H+ + Phosphoenolpyruvate + UDP => Pyruvate + UTP  (cytosol)

17. guanylate cyclase, EC 4.6.1.1, 4.6.1.2
   GTP => Diphosphate + 3',5'-Cyclic GMP  (cytosol)

18. ADPribose diphosphatase, EC 3.6.1.13
   H2O + ADPribose => 2 H+ + AMP + alpha-D-Ribose 5-phosphate  (cytosol)

19. thymidine kinase (ATP_thymidine), EC 2.7.1.145, 2.7.1.21
   ATP + Thymidine => ADP + H+ + dTMP  (cytosol)

20. Nucleoside triphosphate pyrophosphorylase (itp), EC 3.6.1.-, 3.6.1.8, 3.6.1.9
   ITP + H2O => IMP + Diphosphate + H+  (cytosol)

21. ribonucleoside-diphosphate reductase (GDP), EC 1.17.4.1
   GDP + Reduced thioredoxin => H2O + dGDP + Oxidized thioredoxin  (cytosol)

22. nucleoside-diphosphate kinase (ATP_dGDP), EC 2.7.4.6
   ATP + dGDP <=> ADP + dGTP  (cytosol)

23. Nucleoside triphosphate tripolyhydrolase, EC 3.1.5.1
   H2O + dGTP => Inorganic triphosphate + Deoxyguanosine  (cytosol)

24. ribonucleoside-diphosphate reductase (ADP), EC 1.17.4.1
   ADP + Reduced thioredoxin => H2O + dADP + Oxidized thioredoxin  (cytosol)

25. nucleoside-diphosphate kinase (ATP_dADP), EC 2.7.4.6
   ATP + dADP <=> ADP + dATP  (cytosol)

26. cytidylate kinase (CMP), EC 2.7.4.14, 2.7.4.25
   ATP + CMP <=> ADP + CDP  (cytosol)

27. nucleoside-diphosphate kinase (ATP_CDP), EC 2.7.4.6
   ATP + CDP <=> ADP + CTP  (cytosol)

28. Nucleoside triphosphate pyrophosphorylase (ctp), EC 3.6.1.65, 3.6.1.8, 3.6.1.9
   H2O + CTP => H+ + Diphosphate + CMP  (cytosol)

29. pyruvate kinase(4), EC 2.7.1.40
   H+ + CDP + Phosphoenolpyruvate => Pyruvate + CTP  (cytosol)

30. ribonucleoside-diphosphate reductase (CDP), EC 1.17.4.1
   CDP + Reduced thioredoxin => H2O + dCDP + Oxidized thioredoxin  (cytosol)

31. nucleoside-diphosphate kinase (ATP_dCDP), EC 2.7.4.6
   ATP + dCDP <=> ADP + dCTP  (cytosol)

32. dCTP deaminase, EC 3.5.4.13
   H+ + H2O + dCTP => Ammonium + dUTP  (cytosol)

33. 5'-nucleotidase (CMP), EC 3.1.3.5, 3.1.3.91
   H2O + CMP => Phosphate + Cytidine  (cytosol)

34. adenylate kinase, EC 2.7.4.3
   ATP + AMP <=> 2 ADP  (cytosol)

35. Nucleoside triphosphate pyrophosphorylase (gtp), EC 3.6.1.-, 3.6.1.8, 3.6.1.9
   H2O + GTP => H+ + Diphosphate + GMP  (cytosol)

36. guanylate kinase (GMP_ATP), EC 2.7.4.8
   ATP + GMP <=> ADP + GDP  (cytosol)

37. adenylate cyclase, EC 4.6.1.1
   ATP => Diphosphate + 3',5'-Cyclic AMP, Adenosine 3[-,5[-cyclic monophosphate, Cyclic adenylic acid  (cytosol)

38. AMP nucleosidase, EC 3.2.2.4
   H2O + AMP => alpha-D-Ribose 5-phosphate + Adenine  (cytosol)

39. Cytosine deaminase, EC 3.5.4.1
   H+ + H2O + Cytosine => Ammonium + Uracil  (cytosol)

40. uracil phosphoribosyltransferase, EC 2.4.2.9
   5-Phospho-alpha-D-ribose 1-diphosphate + Uracil => Diphosphate + UMP  (cytosol)